ModelinRefCondition_pre5 (SystemsBioinformatics/cbmpy): Histidine metabolism
Organism: an organism or community that the file does not name
10 reactions.
The model file names no subsystems; reactions are grouped by the subsystem or pathway that their identifiers have in BiGG, VMH, KEGG or MetaCyc, so a group may be only a fragment of its pathway.

- NAD+ + H2O + Imidazole-4-acetaldehyde => 2 H+ + NADH + Imidazole-4-acetate in the cytosol. Imidazole acetaldeyde dehydrogenase (EC 1.2.1.3), no gene assigned.
- ATP + alpha-D-Ribose 5-phosphate <=> H+ + AMP + 5-Phospho-alpha-D-ribose 1-diphosphate in the cytosol. phosphoribosylpyrophosphate synthetase (EC 2.7.6.1), no gene assigned.
- ATP + 5-Phospho-alpha-D-ribose 1-diphosphate => Diphosphate + 1-(5-Phosphoribosyl)-ATP in the cytosol. ATP phosphoribosyltransferase (EC 2.4.2.17), no gene assigned.
- H2O + 1-(5-Phosphoribosyl)-ATP => H+ + Diphosphate + 1-(5-Phosphoribosyl)-AMP in the cytosol. phosphoribosyl-ATP pyrophosphatase (EC 3.6.1.31), no gene assigned.
- H2O + 1-(5-Phosphoribosyl)-AMP => 1-(5-Phosphoribosyl)-5-[(5-phosphoribosylamino)methylideneamino]imidazole-4-carboxamide in the cytosol. phosphoribosyl-AMP cyclohydrolase (EC 3.5.4.19), no gene assigned.
- L-Glutamine + 5-[(5-phospho-1-deoxyribulos-1-ylamino)methylideneamino]-1-(5-phosphoribosyl)imidazole-4-carboxamide => H+ + L-Glutamate + 5-Amino-1-(5-Phospho-D-ribosyl)imidazole-4-carboxamide + D-erythro-1-(Imidazol-4-yl)glycerol 3-phosphate in the cytosol. Imidazole-glycerol-3-phosphate synthase (EC 2.4.2.-, 4.1.3.-, 4.3.2.), no gene assigned.
- D-erythro-1-(Imidazol-4-yl)glycerol 3-phosphate => H2O + 3-(Imidazol-4-yl)-2-oxopropyl phosphate in the cytosol. imidazoleglycerol-phosphate dehydratase (EC 4.2.1.19), no gene assigned.
- L-Glutamate + 3-(Imidazol-4-yl)-2-oxopropyl phosphate => 2-Oxoglutarate + L-Histidinol phosphate in the cytosol. histidinol-phosphate transaminase (EC 2.6.1.9), no gene assigned.
- H2O + L-Histidinol phosphate => Phosphate + L-Histidinol in the cytosol. histidinol-phosphatase (EC 3.1.3.15), no gene assigned.
- 2 NAD+ + H2O + L-Histidinol => 3 H+ + 2 NADH + L-Histidine in the cytosol. histidinol dehydrogenase (EC 1.1.1.23), no gene assigned.